One subsystem of KBase model GCF_000012685.1, a genome-scale metabolic model of Myxococcus xanthus DK 1622: 22 reactions and 34 genes.
The model file names no subsystems; reactions are grouped by the subsystem or pathway that their identifiers have in BiGG, VMH, KEGG or MetaCyc, so a group may be only a fragment of its pathway.

reaction | equation | compartment | EC | gene rule | PMID
ATP:L-aspartate 4-phosphotransferase | ATP + L-Aspartate ⇌ ADP + 4-Phospho-L-aspartate | cytosol | 2.7.2.4 | MXAN_RS23675 and MXAN_RS16800 and thrA and thrA | -
L-Aspartate-4-semialdehyde:NADP+ oxidoreductase (phosphorylating) | NADPH + H+ + 4-Phospho-L-aspartate → NADP + Phosphate + L-Aspartate4-semialdehyde | cytosol | 1.2.1.11 | asd | -
L-Homoserine:NAD+ oxidoreductase | NAD + L-Homoserine ⇌ NADH + H+ + L-Aspartate4-semialdehyde | cytosol | 1.1.1.3 | thrA and thrA | -
L-Homoserine:NADP+ oxidoreductase | NADP + L-Homoserine ⇌ NADPH + H+ + L-Aspartate4-semialdehyde | cytosol | 1.1.1.3 | thrA and thrA | -
ATP:(R)-glycerate 3-phosphotransferase | ATP + Glycerate ⇌ ADP + H+ + 3-Phosphoglycerate | cytosol | 2.7.1.31 | MXAN_RS26990 and MXAN_RS35515 | -
3-Phospho-D-glycerate:NAD+ 2-oxidoreductase | NAD + 3-Phosphoglycerate ⇌ NADH + H+ + 3-Phosphonooxypyruvate | cytosol | 1.1.1.95 | serA | -
3-Phosphoserine:2-oxoglutarate aminotransferase | 2-Oxoglutarate + phosphoserine ⇌ L-Glutamate + 3-Phosphonooxypyruvate | cytosol | 2.6.1.52 | serC | -
Sarcosine:oxygen oxidoreductase (demethylating) | H2O + O2 + Sarcosine → H2O2 + Glycine + Formaldehyde | cytosol | 1.5.3.1 | MXAN_RS19265 and MXAN_RS19260 | -
5,10-Methylenetetrahydrofolate:glycine hydroxymethyltransferase | H2O + Glycine + 5-10-Methylenetetrahydrofolate ⇌ L-Serine + Tetrahydrofolate | cytosol | 2.1.2.1 | glyA and MXAN_RS22290 | -
L-serine ammonia-lyase | L-Serine → NH3 + Pyruvate | cytosol | 4.2.1.13, 4.3.1.17, 4.3.1.19 | MXAN_RS29995 | -
L-serine hydro-lyase [adding 1-C-(indol-3-yl)glycerol 3-phosphate; L-tryptophan and glyceraldehyde-3-phosphate-forming] | L-Serine + Indoleglycerol phosphate → H2O + L-Tryptophan + Glyceraldehyde3-phosphate | cytosol | 4.2.1.20 | MXAN_RS04225 and MXAN_RS00310 and trpB and MXAN_RS31865 and trpA and MXAN_RS26260 | -
S-aminomethyldihydrolipoylprotein:(6S)-tetrahydrofolate aminomethyltransferase (ammonia-forming) | Tetrahydrofolate + S-Aminomethyldihydrolipoylprotein → NH3 + 5-10-Methylenetetrahydrofolate + Dihydrolipolprotein | cytosol | 2.1.2.10 | gcvH and gcvT | -
dihydrolipoylprotein:NAD+ oxidoreductase | NAD + Dihydrolipolprotein ⇌ NADH + H+ + Lipoylprotein | cytosol | 1.8.1.4 | (gcvP and gcvH) or gcvH | -
glycine:lipoylprotein oxidoreductase (decarboxylating and acceptor-aminomethylating) | Glycine + H+ + Lipoylprotein → CO2 + S-Aminomethyldihydrolipoylprotein | cytosol | 1.4.4.2 | gcvP | -
glycine:oxygen oxidoreductase (deaminating) | H2O + O2 + Glycine → NH3 + H2O2 + Glyoxalate | cytosol | 1.4.3.19, 1.4.3.2, 1.4.3.3 | thiO and MXAN_RS22070 | -
L-threonine acetaldehyde-lyase (glycine-forming) | L-Threonine ⇌ Glycine + Acetaldehyde | cytosol | 4.1.2.5 | ltaE | -
Acetyl-CoA:glycine C-acetyltransferase | Acetyl-CoA + Glycine ⇌ CoA + L-2-Amino-acetoacetate | cytosol | 2.3.1.29 | MXAN_RS04035 | -
ATP:L-homoserine O-phosphotransferase | ATP + L-Homoserine ⇌ ADP + H+ + O-Phospho-L-homoserine | cytosol | 2.7.1.39 | MXAN_RS06235 and MXAN_RS12190 | -
O-phospho-L-homoserine phosphate-lyase (adding water;L-threonine-forming) | H2O + O-Phospho-L-homoserine → Phosphate + L-Threonine | cytosol | 4.2.3.1, 4.2.99.2 | thrC | -
L-threonine ammonia-lyase (2-oxobutanoate-forming) | L-Threonine → NH3 + 2-Oxobutyrate | cytosol | 4.3.1.19 | ilvA | -
O-phospho-L-serine phosphohydrolase | H2O + phosphoserine → Phosphate + L-Serine | cytosol | 3.1.3.3 | serB and MXAN_RS12975 and MXAN_RS07430 | -
L-cystathionine cysteine-lyase (deaminating; 2-oxobutanoate-forming) | H2O + Cystathionine → NH3 + L-Cysteine + 2-Oxobutyrate | cytosol | 4.4.1.1 | MXAN_RS09870 | -

Subsystem: Glycine, serine and threonine metabolism